A KEGG organism pathway
Organism: Metallumcola ferriviriculae (Prokaryotes > Bacteria > Clostridia > Metallumcola)
Genes are placed on KEGG's reference pathway by orthology. The organism may not use every step.
Only part of this genome's gene assignments is listed here.

## Reaction sequence 1
1) D-Fructose 6-phosphate => D-Glucosamine 6-phosphate. L-Glutamine + D-Fructose 6-phosphate <=> L-Glutamate + D-Glucosamine 6-phosphate (R00768, EC 2.6.1.16). Catalysed by glutamine---fructose-6-phosphate transaminase (isomerizing): glmS (MFMK1_000006).
2) D-Glucosamine 6-phosphate => alpha-D-Glucosamine 1-phosphate. alpha-D-Glucosamine 1-phosphate <=> D-Glucosamine 6-phosphate (R02060, EC 5.4.2.10). Catalysed by phosphoglucosamine mutase: glmM (MFMK1_000007).
3) alpha-D-Glucosamine 1-phosphate => N-Acetyl-alpha-D-glucosamine 1-phosphate. Acetyl-CoA + alpha-D-Glucosamine 1-phosphate <=> CoA + N-Acetyl-alpha-D-glucosamine 1-phosphate (R05332, EC 2.3.1.157). Catalysed by bifunctional UDP-N-acetylglucosamine pyrophosphorylase / glucosamine-1-phosphate N-acetyltransferase: glmU (MFMK1_000228).
4) N-Acetyl-alpha-D-glucosamine 1-phosphate => UDP-N-acetyl-alpha-D-glucosamine. UTP + N-Acetyl-alpha-D-glucosamine 1-phosphate <=> Diphosphate + UDP-N-acetyl-alpha-D-glucosamine (R00416, EC 2.7.7.23). Catalysed by bifunctional UDP-N-acetylglucosamine pyrophosphorylase / glucosamine-1-phosphate N-acetyltransferase: glmU.
5) UDP-N-acetyl-alpha-D-glucosamine => UDP-N-acetyl-3-(1-carboxyvinyl)-D-glucosamine. Phosphoenolpyruvate + UDP-N-acetyl-alpha-D-glucosamine <=> UDP-N-acetyl-3-(1-carboxyvinyl)-D-glucosamine + Orthophosphate (R00660, EC 2.5.1.7). Catalysed by UDP-N-acetylglucosamine 1-carboxyvinyltransferase: murA (MFMK1_000505), murA (MFMK1_000630), murA (MFMK1_001823).
6) UDP-N-acetyl-3-(1-carboxyvinyl)-D-glucosamine => UDP-N-acetylmuramate. UDP-N-acetylmuramate + NAD+ <=> UDP-N-acetyl-3-(1-carboxyvinyl)-D-glucosamine + NADH + H+ (R03191, EC 1.3.1.98). Catalysed by UDP-N-acetylmuramate dehydrogenase: murB (MFMK1_001822). Alternatively: UDP-N-acetylmuramate + NADP+ <=> UDP-N-acetyl-3-(1-carboxyvinyl)-D-glucosamine + NADPH + H+ (R03192, EC 1.3.1.98). Catalysed by UDP-N-acetylmuramate dehydrogenase: murB.

## Reaction sequence 2 (genes listed for only part of it)
1) D-Glucose 1-phosphate => dTDP-glucose. dTTP + D-Glucose 1-phosphate <=> Diphosphate + dTDP-glucose (R02328, EC 2.7.7.24). Catalysed by glucose-1-phosphate thymidylyltransferase: rfbA (MFMK1_000686).
2) dTDP-glucose => dTDP-4-oxo-6-deoxy-D-glucose. dTDP-glucose <=> dTDP-4-oxo-6-deoxy-D-glucose + H2O (R06513, EC 4.2.1.46). Catalysed by dTDP-glucose 4,6-dehydratase: rfbB (MFMK1_000685).
3) dTDP-4-oxo-6-deoxy-D-glucose => dTDP-4-dehydro-beta-L-rhamnose. Reaction R06514.
4) dTDP-4-dehydro-beta-L-rhamnose => dTDP-L-rhamnose. dTDP-L-rhamnose + NADP+ <=> dTDP-4-dehydro-beta-L-rhamnose + NADPH + H+ (R02777, EC 1.1.1.133). Catalysed by dTDP-4-dehydrorhamnose reductase: rfbD (MFMK1_000684).

## Further reactions
* D-Mannose 6-phosphate <=> D-Mannose 1-phosphate (R01818, EC 5.4.2.8). Catalysed by phosphomannomutase / phosphoglucomutase: MFMK1_002604.
* UDP-2-acetamido-2,6-dideoxy-beta-L-talose <=> UDP-N-acetyl-beta-L-fucosamine (R10676, EC 5.1.3.28). Catalysed by UDP-N-acetyl-L-fucosamine synthase: wecB (MFMK1_002584).
* alpha-D-Glucose 6-phosphate => D-Glucose 1-phosphate. D-Glucose 1-phosphate <=> alpha-D-Glucose 6-phosphate (R00959, EC 5.4.2.2). Catalysed by phosphomannomutase / phosphoglucomutase: MFMK1_002604.
* UDP-N-acetyl-alpha-D-glucosamine <=> UDP-N-acetyl-D-mannosamine (R00420, EC 5.1.3.14). Catalysed by UDP-N-acetylglucosamine 2-epimerase (non-hydrolysing): wecB (MFMK1_000617).
* UDP-glucose <=> UDP-alpha-D-galactose (R00291, EC 5.1.3.2). Catalysed by UDP-glucose 4-epimerase: galE (MFMK1_000702), galE (MFMK1_002570).

The pathway described above: Biosynthesis of nucleotide sugars - Metallumcola ferriviriculae
KEGG pathway dbc01250
Class: Pathway map

## Modules complete in this genome
* dTDP-L-Rha biosynthesis, Glc-1P => dTDP-L-Rha (M00793)
* UDP-GlcNAc biosynthesis, prokaryotes, Fru-6P => UDP-GlcNAc (M00909)
* UDP-MurNAc biosynthesis, Fru-6P => UDP-MurNAc (M00995)
* GDP-Man biosynthesis, Fru-6P => GDP-Man (M01000)
